One subsystem of ecModel (SysBioChalmers/EnzymeConstrained_humanModels), a genome-scale metabolic model of Homo sapiens: 968 reactions and 57 genes (part 4 of 7).

466. Production of 3-Hydroxyoctadecadienoylcarnitine (No2)
   0.0057438 prot_Q8TCG5 [extracellular] + pmet_C182OHc [cytosol] → CoA [cytosol] + 3-Hydroxyoctadecadienoylcarnitine [cytosol]
   Genes: CPT1C

467. Production of 3-Hydroxyhexadecanoylcarnitinec (reversible) (No2)
   0.0057438 prot_Q8TCG5 [extracellular] + pmet_C16OHc_REV [cytosol] → L-carnitine [cytosol] + 3-Hydroxyhexadecanoyl Coenzyme A [cytosol]
   Genes: CPT1C

468. Production of 3-Hydroxyhexadecanoylcarnitinec (No2)
   0.0057438 prot_Q8TCG5 [extracellular] + pmet_C16OHc [cytosol] → CoA [cytosol] + 3-Hydroxyhexadecanoylcarnitine [cytosol]
   Genes: CPT1C

469. Production of Suberylcarnitine (reversible) (No2)
   0.0057438 prot_Q8TCG5 [extracellular] + pmet_C8DCc_REV [cytosol] → L-carnitine [cytosol] + Suberyl Coenzyme A [cytosol]
   Genes: CPT1C

470. Thioesterification of Sebacoylcoa for Release into Cytosol (No1)
   H2O [peroxisome] + Sebacoyl Coenzyme A [peroxisome] + 1.5964e-07 prot_O14734 [extracellular] → CoA [peroxisome] + H+ [peroxisome] + Sebacicacid [peroxisome]
   Genes: ACOT8

471. Formation of 3-Hydroxy-Sebacoyl Coa (arm)
   H2O + O2 + Sebacoyl Coenzyme A → pmet_3OHSEBCOAx  (peroxisome)
   Genes: (EHHADH and ACOX1) or (ECH1 and ACOX1)

472. Formation of 3-Hydroxy-Sebacoyl Coa (No1)
   1.5288e-07 prot_Q08426 [extracellular] + 1.5288e-07 prot_Q15067 [extracellular] + pmet_3OHSEBCOAx [peroxisome] → H2O2 [peroxisome] + 3-Hydroxy-Sebacoyl Coenzyme A [peroxisome]
   Genes: EHHADH and ACOX1

473. Formation of 3-Hydroxy-Sebacoyl Coa (No2)
   12.8601 prot_Q15067 [extracellular] + 12.8601 prot_Q13011 [extracellular] + pmet_3OHSEBCOAx [peroxisome] → H2O2 [peroxisome] + 3-Hydroxy-Sebacoyl Coenzyme A [peroxisome]
   Genes: ECH1 and ACOX1

474. Beta Oxidation of Long Chain Fatty Acid (arm)
   4 CoA + 4 H2O + 4 NAD+ + 4 O2 + palmitoyl-CoA → pmet_FAOXC16080x  (peroxisome)
   Genes: (ACAA1 and HSD17B4 and ACOX1) or (ACAA1 and EHHADH and ACOX1)

475. Beta Oxidation of Long Chain Fatty Acid (No1)
   3.5613e-06 prot_Q15067 [extracellular] + 3.5613e-06 prot_P09110 [extracellular] + 3.5613e-06 prot_P51659 [extracellular] + pmet_FAOXC16080x [peroxisome] → 4 acetyl-CoA [peroxisome] + 4 H+ [peroxisome] + 4 H2O2 [peroxisome] + 4 NADH [peroxisome] + octanoyl-CoA [peroxisome]
   Genes: ACAA1 and HSD17B4 and ACOX1

476. Fatty Acid Beta Oxidation (C8->C6), Peroxisomal (No1)
   CoA [peroxisome] + H2O [peroxisome] + NAD+ [peroxisome] + O2 [peroxisome] + octanoyl-CoA [peroxisome] + 1.5288e-07 prot_Q08426 [extracellular] + 1.5288e-07 prot_Q15067 [extracellular] + 1.5288e-07 prot_P09110 [extracellular] + 1.5288e-07 prot_P51659 [extracellular] → acetyl-CoA [peroxisome] + H+ [peroxisome] + H2O2 [peroxisome] + hexanoyl-CoA [peroxisome] + NADH [peroxisome]
   Genes: ACAA1 and EHHADH and HSD17B4 and ACOX1

477. Fatty Acid Beta Oxidation (C6->C4), Peroxisomal (No1)
   CoA [peroxisome] + H2O [peroxisome] + hexanoyl-CoA [peroxisome] + NAD+ [peroxisome] + O2 [peroxisome] + 1.5288e-07 prot_Q08426 [extracellular] + 1.5288e-07 prot_Q15067 [extracellular] + 1.5288e-07 prot_P09110 [extracellular] + 1.5288e-07 prot_P51659 [extracellular] → acetyl-CoA [peroxisome] + butyryl-CoA [peroxisome] + H+ [peroxisome] + H2O2 [peroxisome] + NADH [peroxisome]
   Genes: ACAA1 and EHHADH and HSD17B4 and ACOX1

478. Beta Oxidation of Long Chain Fatty Acid (No2)
   6.1151e-07 prot_Q08426 [extracellular] + 6.1151e-07 prot_Q15067 [extracellular] + 6.1151e-07 prot_P09110 [extracellular] + pmet_FAOXC16080x [peroxisome] → 4 acetyl-CoA [peroxisome] + 4 H+ [peroxisome] + 4 H2O2 [peroxisome] + 4 NADH [peroxisome] + octanoyl-CoA [peroxisome]
   Genes: ACAA1 and EHHADH and ACOX1

479. Fatty Acid Beta Oxidation (C16->C14), Peroxisomal (No1)
   CoA [peroxisome] + H2O [peroxisome] + NAD+ [peroxisome] + O2 [peroxisome] + palmitoyl-CoA [peroxisome] + 1.5288e-07 prot_Q08426 [extracellular] + 1.5288e-07 prot_Q15067 [extracellular] + 1.5288e-07 prot_P09110 [extracellular] + 1.5288e-07 prot_P51659 [extracellular] → acetyl-CoA [peroxisome] + H+ [peroxisome] + H2O2 [peroxisome] + myristoyl-CoA [peroxisome] + NADH [peroxisome]
   Genes: ACAA1 and EHHADH and HSD17B4 and ACOX1

480. Fatty Acid Beta Oxidation (C14->C12), Peroxisomal (No1)
   CoA [peroxisome] + H2O [peroxisome] + myristoyl-CoA [peroxisome] + NAD+ [peroxisome] + O2 [peroxisome] + 1.5288e-07 prot_Q08426 [extracellular] + 1.5288e-07 prot_Q15067 [extracellular] + 1.5288e-07 prot_P09110 [extracellular] + 1.5288e-07 prot_P51659 [extracellular] → acetyl-CoA [peroxisome] + H+ [peroxisome] + H2O2 [peroxisome] + lauroyl-CoA [peroxisome] + NADH [peroxisome]
   Genes: ACAA1 and EHHADH and HSD17B4 and ACOX1

481. Fatty Acid Beta Oxidation (C12->C10), Peroxisomal (No1)
   CoA [peroxisome] + H2O [peroxisome] + lauroyl-CoA [peroxisome] + NAD+ [peroxisome] + O2 [peroxisome] + 1.5288e-07 prot_Q08426 [extracellular] + 1.5288e-07 prot_Q15067 [extracellular] + 1.5288e-07 prot_P09110 [extracellular] + 1.5288e-07 prot_P51659 [extracellular] → acetyl-CoA [peroxisome] + decanoyl-CoA [peroxisome] + H+ [peroxisome] + H2O2 [peroxisome] + NADH [peroxisome]
   Genes: ACAA1 and EHHADH and HSD17B4 and ACOX1

482. Fatty Acid Beta Oxidation (C10->C8), Peroxisomal (No1)
   CoA [peroxisome] + decanoyl-CoA [peroxisome] + H2O [peroxisome] + NAD+ [peroxisome] + O2 [peroxisome] + 1.5288e-07 prot_Q08426 [extracellular] + 1.5288e-07 prot_Q15067 [extracellular] + 1.5288e-07 prot_P09110 [extracellular] + 1.5288e-07 prot_P51659 [extracellular] → acetyl-CoA [peroxisome] + H+ [peroxisome] + H2O2 [peroxisome] + NADH [peroxisome] + octanoyl-CoA [peroxisome]
   Genes: ACAA1 and EHHADH and HSD17B4 and ACOX1

483. Carnitine Dimethyl Nonanoyl Transferase, Revsible, Peroxisomal (reversible) (No2)
   7.215e-06 prot_P43155 [extracellular] + pmet_CSNAT2x_REV [peroxisome] → L-carnitine [peroxisome] + 4,8 Dimethylnonanoyl Coenzyme A [peroxisome]
   Genes: CRAT

484. Carnitine Dimethyl Nonanoyl Transferase, Revsible, Peroxisomal (No2)
   7.215e-06 prot_P43155 [extracellular] + pmet_CSNAT2x [peroxisome] → CoA [peroxisome] + 4,8-dimethylnonanoylcarnitine [peroxisome]
   Genes: CRAT

485. Thioesterification of Succinyl Coenzyme A for Release into Cytosol (No1)
   H2O [peroxisome] + succinyl-CoA [peroxisome] + 1.462e-06 prot_O14734 [extracellular] → CoA [peroxisome] + H+ [peroxisome] + succinate [peroxisome]
   Genes: ACOT8

486. Formation of 3-Hydroxy-Adipoyl Coa (arm)
   H2O + O2 + Adipoyl Coenzyme A → pmet_3HADICOAx  (peroxisome)
   Genes: (EHHADH and ACOX1) or (ECH1 and ACOX1)

487. Formation of 3-Hydroxy-Adipoyl Coa (No1)
   1.5288e-07 prot_Q08426 [extracellular] + 1.5288e-07 prot_Q15067 [extracellular] + pmet_3HADICOAx [peroxisome] → H2O2 [peroxisome] + 3-Hydroxy-Adipoyl Coenzyme A [peroxisome]
   Genes: EHHADH and ACOX1

488. Formation of 3-Hydroxy-Adipoyl Coa (No2)
   12.8601 prot_Q15067 [extracellular] + 12.8601 prot_Q13011 [extracellular] + pmet_3HADICOAx [peroxisome] → H2O2 [peroxisome] + 3-Hydroxy-Adipoyl Coenzyme A [peroxisome]
   Genes: ECH1 and ACOX1

489. Production of Hexadecanedioylcarnitine (reversible) (No2)
   0.0057438 prot_Q8TCG5 [extracellular] + pmet_C16DCc_REV [cytosol] → L-carnitine [cytosol] + Hexadecanedioyl Coenzyme A [cytosol]
   Genes: CPT1C

490. Production of Hexadecanedioylcarnitine (No2)
   0.0057438 prot_Q8TCG5 [extracellular] + pmet_C16DCc [cytosol] → CoA [cytosol] + Hexadecanedioic Acid Mono-L-Carnitine Ester [cytosol]
   Genes: CPT1C

491. Production of 3-Hydroxy Hexadecadienoyl Carnitine (reversible) (No2)
   0.0057438 prot_Q8TCG5 [extracellular] + pmet_C162OHc_REV [cytosol] → L-carnitine [cytosol] + 3-Hydroxy Trans7,10-Hexadecadienoyl Coenzyme A [cytosol]
   Genes: CPT1C

492. Production of 3-Hydroxy Hexadecadienoyl Carnitine (No2)
   0.0057438 prot_Q8TCG5 [extracellular] + pmet_C162OHc [cytosol] → CoA [cytosol] + 3-Hydroxy Trans7,10-Hexadecadienoyl Carnitine [cytosol]
   Genes: CPT1C

493. Production of 3-Hydroxyhexadecenoylcarnitine (reversible) (No2)
   0.0057438 prot_Q8TCG5 [extracellular] + pmet_C161OHc_REV [cytosol] → L-carnitine [cytosol] + 3-Hydroxyhexadecenoyl Coenzyme A [cytosol]
   Genes: CPT1C

494. Production of 3-Hydroxyhexadecenoylcarnitine (No2)
   0.0057438 prot_Q8TCG5 [extracellular] + pmet_C161OHc [cytosol] → CoA [cytosol] + 3-Hydroxyhexadecenoylcarnitine [cytosol]
   Genes: CPT1C

495. Production of 3-Hydroxytetradecanoylcarnitine (reversible) (No2)
   0.0057438 prot_Q8TCG5 [extracellular] + pmet_C14OHc_REV [cytosol] → L-carnitine [cytosol] + (S)-3-hydroxytetradecanoyl-CoA [cytosol]
   Genes: CPT1C

496. Production of 3-Hydroxytetradecanoylcarnitine (No2)
   0.0057438 prot_Q8TCG5 [extracellular] + pmet_C14OHc [cytosol] → CoA [cytosol] + 3-Hydroxy-Tetradecanoyl Carnitine [cytosol]
   Genes: CPT1C

497. Production of 3-Hydroxytetradeca Dienoyl Carnitine (reversible) (No2)
   0.0057438 prot_Q8TCG5 [extracellular] + pmet_C142OHc_REV [cytosol] → L-carnitine [cytosol] + 3-Hydroxy Trans5,8Tetradecadienoyl Coenzyme A [cytosol]
   Genes: CPT1C

498. Production of 3-Hydroxytetradeca Dienoyl Carnitine (No2)
   0.0057438 prot_Q8TCG5 [extracellular] + pmet_C142OHc [cytosol] → CoA [cytosol] + 3-Hydroxy Trans5,8Tetradecadienoyl Carnitine [cytosol]
   Genes: CPT1C

499. Sink for Tetradecadienoyl Coenzyme A
   Tetradecadienoyl Coenzyme A [cytosol] → Tetradecadienoyl Coenzyme A [boundary] Closed in the default model.

500. Production of Tetradecadienoylcarnitine (reversible) (No2)
   0.0057438 prot_Q8TCG5 [extracellular] + pmet_C142CPT1_REV [cytosol] → L-carnitine [cytosol] + Tetradecadienoyl Coenzyme A [cytosol]
   Genes: CPT1C

501. Production of Tetradecadienoylcarnitine (No2)
   0.0057438 prot_Q8TCG5 [extracellular] + pmet_C142CPT1 [cytosol] → CoA [cytosol] + Tetradecadienoyl Carnitine [cytosol]
   Genes: CPT1C

502. Production of 3-Hydroxytetradecenoyl Carnitine (reversible) (No2)
   0.0057438 prot_Q8TCG5 [extracellular] + pmet_C141OHc_REV [cytosol] → L-carnitine [cytosol] + 3-Hydroxy Tetradecenoyl-7 Coenzyme A [cytosol]
   Genes: CPT1C

503. Production of 3-Hydroxytetradecenoyl Carnitine (No2)
   0.0057438 prot_Q8TCG5 [extracellular] + pmet_C141OHc [cytosol] → CoA [cytosol] + 3-Hydroxy Tetradecenoyl-7-Carnitine [cytosol]
   Genes: CPT1C

504. Production of Myristoylcarnitine (reversible) (No2)
   0.0057438 prot_Q8TCG5 [extracellular] + pmet_C140CPT1_REV [cytosol] → L-carnitine [cytosol] + myristoyl-CoA [cytosol]
   Genes: CPT1C

505. Production of Myristoylcarnitine (No2)
   0.0057438 prot_Q8TCG5 [extracellular] + pmet_C140CPT1 [cytosol] → CoA [cytosol] + tetradecenoylcarnitine(5) [cytosol]
   Genes: CPT1C

506. Production of 3-Ohdodecanoylcarnitinec (reversible) (No2)
   0.0057438 prot_Q8TCG5 [extracellular] + pmet_C12OHc_REV [cytosol] → L-carnitine [cytosol] + (S)-3-hydroxydodecanoyl-CoA [cytosol]
   Genes: CPT1C

507. Production of 3-Ohdodecanoylcarnitinec (No2)
   0.0057438 prot_Q8TCG5 [extracellular] + pmet_C12OHc [cytosol] → CoA [cytosol] + 3-Hydroxydodecanoylcarnitine [cytosol]
   Genes: CPT1C

508. Production of Dodecanoylcarnitine (reversible) (No2)
   0.0057438 prot_Q8TCG5 [extracellular] + pmet_C120CPT1_REV [cytosol] → lauroyl-CoA [cytosol] + L-carnitine [cytosol]
   Genes: CPT1C

509. Production of Dodecanoylcarnitine (No2)
   0.0057438 prot_Q8TCG5 [extracellular] + pmet_C120CPT1 [cytosol] → CoA [cytosol] + Lauroyl Carnitine [cytosol]
   Genes: CPT1C

510. Production of 3-Ohdecanoylcarnitinec (reversible) (No2)
   0.0057438 prot_Q8TCG5 [extracellular] + pmet_C10OHc_REV [cytosol] → L-carnitine [cytosol] + (S)-hydroxydecanoyl-CoA [cytosol]
   Genes: CPT1C

511. Production of 3-Ohdecanoylcarnitinec (No2)
   0.0057438 prot_Q8TCG5 [extracellular] + pmet_C10OHc [cytosol] → CoA [cytosol] + 3-Hydroxydecanoylcarnitine [cytosol]
   Genes: CPT1C

512. Production of Sebacoylcarnitine (reversible) (No2)
   0.0057438 prot_Q8TCG5 [extracellular] + pmet_C10DCc_REV [cytosol] → L-carnitine [cytosol] + Sebacoyl Coenzyme A [cytosol]
   Genes: CPT1C

513. Production of Sebacoylcarnitine (No2)
   0.0057438 prot_Q8TCG5 [extracellular] + pmet_C10DCc [cytosol] → CoA [cytosol] + Sebacoyl Carnitine [cytosol]
   Genes: CPT1C

514. Production of Decanoylcarnitine (reversible) (No2)
   0.0057438 prot_Q8TCG5 [extracellular] + pmet_C100CPT1_REV [cytosol] → decanoyl-CoA [cytosol] + L-carnitine [cytosol]
   Genes: CPT1C

515. Production of Decanoylcarnitine (No2)
   0.0057438 prot_Q8TCG5 [extracellular] + pmet_C100CPT1 [cytosol] → CoA [cytosol] + Decanoyl Carnitine [cytosol]
   Genes: CPT1C

516. Carnitine Fatty-Acyl Transferase (reversible) (No2)
   0.0057438 prot_Q8TCG5 [extracellular] + pmet_RTOTALCRNCPT1_REV [cytosol] → L-carnitine [cytosol] + R Total Coenzyme A [cytosol]
   Genes: CPT1C

517. Carnitine Fatty-Acyl Transferase (No2)
   0.0057438 prot_Q8TCG5 [extracellular] + pmet_RTOTALCRNCPT1 [cytosol] → CoA [cytosol] + R Total Carnitine [cytosol]
   Genes: CPT1C

518. Carnitine Fatty-Acyl Transferase (reversible) (No2)
   0.0057438 prot_Q8TCG5 [extracellular] + pmet_RTOTAL3CRNCPT1_REV [cytosol] → L-carnitine [cytosol] + R Total 3 Coenzyme A [cytosol]
   Genes: CPT1C

519. Carnitine Fatty-Acyl Transferase (No2)
   0.0057438 prot_Q8TCG5 [extracellular] + pmet_RTOTAL3CRNCPT1 [cytosol] → CoA [cytosol] + R Total 3 Carnitine [cytosol]
   Genes: CPT1C

520. Carnitine Fatty-Acyl Transferase (reversible) (No2)
   0.0057438 prot_Q8TCG5 [extracellular] + pmet_RTOTAL2CRNCPT1_REV [cytosol] → L-carnitine [cytosol] + R Total 2 Coenzyme A [cytosol]
   Genes: CPT1C

521. Carnitine Fatty-Acyl Transferase (No2)
   0.0057438 prot_Q8TCG5 [extracellular] + pmet_RTOTAL2CRNCPT1 [cytosol] → CoA [cytosol] + R Total 2 Carnitine [cytosol]
   Genes: CPT1C

522. Carnitine O-Palmitoyltransferase (reversible) (No2)
   0.0057438 prot_Q8TCG5 [extracellular] + pmet_LNLNCACPT1_REV [cytosol] → L-carnitine [cytosol] + linolenoyl-CoA [cytosol]
   Genes: CPT1C

523. Carnitine O-Palmitoyltransferase (No2)
   0.0057438 prot_Q8TCG5 [extracellular] + pmet_LNLNCACPT1 [cytosol] → CoA [cytosol] + Alpha-Linolenyl Carnitine [cytosol]
   Genes: CPT1C

524. Carnitine O-Palmitoyltransferase (reversible) (No2)
   0.0057438 prot_Q8TCG5 [extracellular] + pmet_ELAIDCPT1_REV [cytosol] → (2E)-octadecenoyl-CoA [cytosol] + L-carnitine [cytosol]
   Genes: CPT1C

525. Carnitine O-Palmitoyltransferase (No2)
   0.0057438 prot_Q8TCG5 [extracellular] + pmet_ELAIDCPT1 [cytosol] → (9E)-octadecenoylcarnitine [cytosol] + CoA [cytosol]
   Genes: CPT1C

526. Transport of Octadecenoyl Coenzyme A into Mitochondrial Matrix (reversible) (No2)
   0.0057438 prot_Q8TCG5 [extracellular] + pmet_C181CPT1_REV [cytosol] → L-carnitine [cytosol] + oleoyl-CoA [cytosol]
   Genes: CPT1C

527. Transport of Octadecenoyl Coenzyme A into Mitochondrial Matrix (No2)
   0.0057438 prot_Q8TCG5 [extracellular] + pmet_C181CPT1 [cytosol] → CoA [cytosol] + octadecenoylcarnitine(5) [cytosol]
   Genes: CPT1C

528. Carnitine O-Palmitoyltransferase (reversible) (No2)
   0.0057438 prot_Q8TCG5 [extracellular] + pmet_C161CPT12_REV [cytosol] → L-carnitine [cytosol] + (2E)-hexadecenoyl-CoA [cytosol]
   Genes: CPT1C

529. Carnitine O-Palmitoyltransferase (No2)
   0.0057438 prot_Q8TCG5 [extracellular] + pmet_C161CPT12 [cytosol] → CoA [cytosol] + hexadecenoylcarnitine(9) [cytosol]
   Genes: CPT1C

530. Production of Isovalerylcarnitine (reversible) (No2)
   0.0057438 prot_Q8TCG5 [extracellular] + pmet_C50CPT1_REV [cytosol] → L-carnitine [cytosol] + isovaleryl-CoA [cytosol]
   Genes: CPT1C

531. Production of Isovalerylcarnitine (No2)
   0.0057438 prot_Q8TCG5 [extracellular] + pmet_C50CPT1 [cytosol] → CoA [cytosol] + Isovaleryl Carnitine [cytosol]
   Genes: CPT1C

532. Aldehyde Dehydrogenase (Pristanal, NAD) (No1)
   H2O [cytosol] + NAD+ [cytosol] + 2(S)-pristanal [cytosol] + 7.9365e-05 prot_P51648 [extracellular] → 2 H+ [cytosol] + NADH [cytosol] + pristanic acid [cytosol]
   Genes: ALDH3A2

533. Fatty-Acid- Coenzyme A Ligase (No1)
   ATP [cytosol] + CoA [cytosol] + pristanic acid [cytosol] + 0.0095785 prot_O14975 [extracellular] → AMP [cytosol] + PPi [cytosol] + Pristanoyl Coenzyme A [cytosol]
   Genes: SLC27A2

534. Beta Oxidation of Long Chain Fatty Acid (Odd Chain) (No1)
   7 CoA [mitochondria] + 7 FAD [mitochondria] + 7 H2O [mitochondria] + heptadecanoyl-CoA [mitochondria] + 7 NAD+ [mitochondria] + 1.4468e-05 prot_P11310 [extracellular] → 7 acetyl-CoA [mitochondria] + 7 FADH2 [mitochondria] + 7 H+ [mitochondria] + 7 NADH [mitochondria] + propanoyl-CoA [mitochondria]
   Genes: ACADM

535. Beta Oxidation of Fatty Acid (arm)
   5 CoA + 3 FAD + 5 H2O + linoleoyl-CoA + 5 NAD+ → pmet_FAOXC182806m  (mitochondria)
   Genes: ACADM or ACADS

536. Beta Oxidation of Fatty Acid (No1)
   1.4468e-05 prot_P11310 [extracellular] + pmet_FAOXC182806m [mitochondria] → 5 acetyl-CoA [mitochondria] + 3 FADH2 [mitochondria] + 5 H+ [mitochondria] + 5 NADH [mitochondria] + octanoyl-CoA [mitochondria]
   Genes: ACADM

537. Beta Oxidation of Fatty Acid (No2)
   6.825e-06 prot_P16219 [extracellular] + pmet_FAOXC182806m [mitochondria] → 5 acetyl-CoA [mitochondria] + 3 FADH2 [mitochondria] + 5 H+ [mitochondria] + 5 NADH [mitochondria] + octanoyl-CoA [mitochondria]
   Genes: ACADS

538. Beta Oxidation of Fatty Acid (arm)
   (6Z,9Z)-octadecadienoyl-CoA + 5 CoA + 3 FAD + 5 H2O + 5 NAD+ → pmet_FAOXC18280m  (mitochondria)
   Genes: ACADM or ACADS

539. Beta Oxidation of Fatty Acid (No1)
   1.4468e-05 prot_P11310 [extracellular] + pmet_FAOXC18280m [mitochondria] → 5 acetyl-CoA [mitochondria] + 3 FADH2 [mitochondria] + 5 H+ [mitochondria] + 5 NADH [mitochondria] + octanoyl-CoA [mitochondria]
   Genes: ACADM

540. Beta Oxidation of Fatty Acid (No2)
   6.825e-06 prot_P16219 [extracellular] + pmet_FAOXC18280m [mitochondria] → 5 acetyl-CoA [mitochondria] + 3 FADH2 [mitochondria] + 5 H+ [mitochondria] + 5 NADH [mitochondria] + octanoyl-CoA [mitochondria]
   Genes: ACADS

541. Beta Oxidation of Long Chain Fatty Acid (arm)
   CoA + eicosanoyl-CoA + FAD + H2O + NAD+ → pmet_FAOXC200180m  (mitochondria)
   Genes: ACADM or ACADS

542. Beta Oxidation of Long Chain Fatty Acid (No1)
   1.4468e-05 prot_P11310 [extracellular] + pmet_FAOXC200180m [mitochondria] → acetyl-CoA [mitochondria] + FADH2 [mitochondria] + H+ [mitochondria] + NADH [mitochondria] + stearoyl-CoA [mitochondria]
   Genes: ACADM

543. Beta Oxidation of Long Chain Fatty Acid (arm)
   CoA + FAD + H2O + NAD+ + stearoyl-CoA → pmet_FAOXC180  (mitochondria)
   Genes: ACADM or ACADS

544. Beta Oxidation of Long Chain Fatty Acid (No1)
   1.4468e-05 prot_P11310 [extracellular] + pmet_FAOXC180 [mitochondria] → acetyl-CoA [mitochondria] + FADH2 [mitochondria] + H+ [mitochondria] + NADH [mitochondria] + palmitoyl-CoA [mitochondria]
   Genes: ACADM

545. Beta Oxidation of Long Chain Fatty Acid (No2)
   6.825e-06 prot_P16219 [extracellular] + pmet_FAOXC180 [mitochondria] → acetyl-CoA [mitochondria] + FADH2 [mitochondria] + H+ [mitochondria] + NADH [mitochondria] + palmitoyl-CoA [mitochondria]
   Genes: ACADS

546. Fatty Acid Beta Oxidation (C18->C18Oh), Mitochondrial (No1)
   FAD [mitochondria] + H2O [mitochondria] + stearoyl-CoA [mitochondria] + 2.3837e-06 prot_P49748 [extracellular] + 2.3837e-06 prot_P40939 [extracellular] → FADH2 [mitochondria] + (S)-3-Hydroxyoctadecanoyl Coenzyme A [mitochondria]
   Genes: ACADVL and HADHA

547. Beta Oxidation of Long Chain Fatty Acid (No2)
   6.825e-06 prot_P16219 [extracellular] + pmet_FAOXC200180m [mitochondria] → acetyl-CoA [mitochondria] + FADH2 [mitochondria] + H+ [mitochondria] + NADH [mitochondria] + stearoyl-CoA [mitochondria]
   Genes: ACADS

548. Beta Oxidation of Fatty Acid (arm)
   CoA + dihomo-gamma-linolenoyl-CoA + FAD + H2O + NAD+ → pmet_FAOXC2031836m  (mitochondria)
   Genes: ACADM or ACADS

549. Beta Oxidation of Fatty Acid (No1)
   1.4468e-05 prot_P11310 [extracellular] + pmet_FAOXC2031836m [mitochondria] → acetyl-CoA [mitochondria] + FADH2 [mitochondria] + gamma-linolenoyl-CoA [mitochondria] + H+ [mitochondria] + NADH [mitochondria]
   Genes: ACADM

550. Beta Oxidation of Fatty Acid (arm)
   5 CoA + gamma-linolenoyl-CoA + 5 H2O + 5 NAD+ + 2 O2 → pmet_FAOXC183806m  (mitochondria)
   Genes: ACADM or ACADS

551. Beta Oxidation of Fatty Acid (No1)
   1.4468e-05 prot_P11310 [extracellular] + pmet_FAOXC183806m [mitochondria] → 5 acetyl-CoA [mitochondria] + 5 H+ [mitochondria] + 2 H2O2 [mitochondria] + 5 NADH [mitochondria] + octanoyl-CoA [mitochondria]
   Genes: ACADM

552. Beta Oxidation of Fatty Acid (No2)
   6.825e-06 prot_P16219 [extracellular] + pmet_FAOXC183806m [mitochondria] → 5 acetyl-CoA [mitochondria] + 5 H+ [mitochondria] + 2 H2O2 [mitochondria] + 5 NADH [mitochondria] + octanoyl-CoA [mitochondria]
   Genes: ACADS

553. Fatty Acid Beta Oxidation (C18:3->C16:3), Mitochondrial (No1)
   CoA [mitochondria] + FAD [mitochondria] + gamma-linolenoyl-CoA [mitochondria] + H2O [mitochondria] + NAD+ [mitochondria] + 6.825e-06 prot_P49748 [extracellular] + 6.825e-06 prot_P40939 [extracellular] + 6.825e-06 prot_P55084 [extracellular] → acetyl-CoA [mitochondria] + FADH2 [mitochondria] + H+ [mitochondria] + NADH [mitochondria] + 4,7,10-Hexadecatrienoyl Coenzyme A [mitochondria]
   Genes: ACADVL and HADHA and HADHB

554. Fatty Acid Beta Oxidation (C16:3->C16:4), Mitochondrial (No1)
   FAD [mitochondria] + 4,7,10-Hexadecatrienoyl Coenzyme A [mitochondria] + 6.825e-06 prot_P49748 [extracellular] → FADH2 [mitochondria] + 2,4,7,10-Hexadecatetraenoyl Coenzyme A [mitochondria]
   Genes: ACADVL

555. Fatty Acid Beta Oxidation (C16:4->C16:3), Mitochondrial (No1)
   H+ [mitochondria] + NADPH [mitochondria] + 2,4,7,10-Hexadecatetraenoyl Coenzyme A [mitochondria] + 2.924e-05 prot_Q16698 [extracellular] → NADP+ [mitochondria] + 3,7,10-Hexadecatrienoyl Coenzyme A [mitochondria]
   Genes: DECR1

556. Isomerization (C16:3), Mitochondrial (No1)
   3,7,10-Hexadecatrienoyl Coenzyme A [mitochondria] + 1.0175e-05 prot_P42126 [extracellular] → 2,7,10-Hexadecatrienoyl Coenzyme A [mitochondria]
   Genes: ECI1

557. Fatty Acid Beta Oxidation (C16:3->C14:2), Mitochondrial (No1)
   CoA [mitochondria] + H2O [mitochondria] + NAD+ [mitochondria] + 2,7,10-Hexadecatrienoyl Coenzyme A [mitochondria] + 1.8769e-05 prot_P40939 [extracellular] + 1.8769e-05 prot_P55084 [extracellular] → acetyl-CoA [mitochondria] + H+ [mitochondria] + NADH [mitochondria] + 5,8-Tetradecadienoyl Coenzyme A [mitochondria]
   Genes: HADHA and HADHB

558. Fatty Acid Beta Oxidation (C14:2->C12:2), Mitochondrial (No1)
   CoA [mitochondria] + FAD [mitochondria] + H2O [mitochondria] + NAD+ [mitochondria] + 5,8-Tetradecadienoyl Coenzyme A [mitochondria] + 6.825e-06 prot_P49748 [extracellular] + 6.825e-06 prot_P40939 [extracellular] + 6.825e-06 prot_P55084 [extracellular] → acetyl-CoA [mitochondria] + FADH2 [mitochondria] + H+ [mitochondria] + NADH [mitochondria] + 3,6-Dodecadienoyl Coenzyme A [mitochondria]
   Genes: ACADVL and HADHA and HADHB

559. Isomerization (C12:2), Mitochondrial (No1)
   3,6-Dodecadienoyl Coenzyme A [mitochondria] + 1.0175e-05 prot_P42126 [extracellular] → 2,6-Dodecadienoyl Coenzyme A [mitochondria]
   Genes: ECI1

560. Fatty Acid Beta Oxidation (C12:2->C10:1), Mitochondrial (No1)
   CoA [mitochondria] + H2O [mitochondria] + NAD+ [mitochondria] + 2,6-Dodecadienoyl Coenzyme A [mitochondria] + 1.5288e-07 prot_P30084 [extracellular] + 1.5288e-07 prot_Q16836 [extracellular] + 1.5288e-07 prot_P42765 [extracellular] → 4-cis-decenoyl-CoA [mitochondria] + acetyl-CoA [mitochondria] + H+ [mitochondria] + NADH [mitochondria]
   Genes: ECHS1 and HADH and ACAA2

561. Acyl Coenzyme A Oxidase (No1)
   4-cis-decenoyl-CoA [mitochondria] + O2 [mitochondria] + 12.8601 prot_Q15067 [extracellular] → 2-trans-4-cis-decadienoyl-CoA [mitochondria] + H2O2 [mitochondria]
   Genes: ACOX1

562. Reduction (C10:2->C10:1), Mitochondrial (No1)
   2-trans-4-cis-decadienoyl-CoA [mitochondria] + H+ [mitochondria] + NADPH [mitochondria] + 2.924e-05 prot_Q16698 [extracellular] → NADP+ [mitochondria] + trans-3-decenoyl-CoA [mitochondria]
   Genes: DECR1

563. Beta Oxidation of Fatty Acid (No2)
   6.825e-06 prot_P16219 [extracellular] + pmet_FAOXC2031836m [mitochondria] → acetyl-CoA [mitochondria] + FADH2 [mitochondria] + gamma-linolenoyl-CoA [mitochondria] + H+ [mitochondria] + NADH [mitochondria]
   Genes: ACADS

564. Beta Oxidation Fatty Acid (arm)
   (8Z,11Z,14Z,17Z)-eicosatetraenoyl-CoA + CoA + FAD + H2O + NAD+ → pmet_FAOXC204184m  (mitochondria)
   Genes: ACADM or ACADS

565. Beta Oxidation Fatty Acid (No1)
   1.4468e-05 prot_P11310 [extracellular] + pmet_FAOXC204184m [mitochondria] → (6Z,9Z,12Z,15Z)-octadecatetraenoyl-CoA [mitochondria] + acetyl-CoA [mitochondria] + FADH2 [mitochondria] + H+ [mitochondria] + NADH [mitochondria]
   Genes: ACADM

566. Beta Oxidation of Fatty Acid (arm)
   (6Z,9Z,12Z,15Z)-octadecatetraenoyl-CoA + 5 CoA + FAD + 5 H2O + 5 NAD+ → pmet_FAOXC18480m  (mitochondria)
   Genes: ACADM or ACADS

567. Beta Oxidation of Fatty Acid (No1)
   1.4468e-05 prot_P11310 [extracellular] + pmet_FAOXC18480m [mitochondria] → 5 acetyl-CoA [mitochondria] + FADH2 [mitochondria] + 5 H+ [mitochondria] + 5 NADH [mitochondria] + octanoyl-CoA [mitochondria]
   Genes: ACADM

568. Beta Oxidation of Fatty Acid (No2)
   6.825e-06 prot_P16219 [extracellular] + pmet_FAOXC18480m [mitochondria] → 5 acetyl-CoA [mitochondria] + FADH2 [mitochondria] + 5 H+ [mitochondria] + 5 NADH [mitochondria] + octanoyl-CoA [mitochondria]
   Genes: ACADS

569. Fatty Acid Beta Oxidation (C18:4->C16:4), Mitochondrial (No1)
   (6Z,9Z,12Z,15Z)-octadecatetraenoyl-CoA [mitochondria] + CoA [mitochondria] + FAD [mitochondria] + H2O [mitochondria] + NAD+ [mitochondria] + 6.825e-06 prot_P49748 [extracellular] + 6.825e-06 prot_P40939 [extracellular] + 6.825e-06 prot_P55084 [extracellular] → acetyl-CoA [mitochondria] + FADH2 [mitochondria] + H+ [mitochondria] + NADH [mitochondria] + 4,7,10,13-Hexadecatetraenoyl Coenzyme A [mitochondria]
   Genes: ACADVL and HADHA and HADHB

570. Fatty Acid Beta Oxidation (C16:4->C16:5), Mitochondrial (No1)
   FAD [mitochondria] + 4,7,10,13-Hexadecatetraenoyl Coenzyme A [mitochondria] + 6.825e-06 prot_P49748 [extracellular] → FADH2 [mitochondria] + 2,4,7,10,13-Hexadecapentaenoyl Coenzyme A [mitochondria]
   Genes: ACADVL

571. Fatty Acid Beta Oxidation (C16:5->C16:4), Mitochondrial (No1)
   H+ [mitochondria] + NADPH [mitochondria] + 2,4,7,10,13-Hexadecapentaenoyl Coenzyme A [mitochondria] + 2.924e-05 prot_Q16698 [extracellular] → NADP+ [mitochondria] + 3,7,10,13-Hexadecatetraenoyl Coenzyme A [mitochondria]
   Genes: DECR1

572. Isomerization (C16:4), Mitochondrial (No1)
   3,7,10,13-Hexadecatetraenoyl Coenzyme A [mitochondria] + 1.0175e-05 prot_P42126 [extracellular] → 2,7,10,13-Hexadecatetraenoyl Coenzyme A [mitochondria]
   Genes: ECI1

573. Fatty Acid Beta Oxidation (C16:4->C14:3), Mitochondrial (No1)
   CoA [mitochondria] + H2O [mitochondria] + NAD+ [mitochondria] + 2,7,10,13-Hexadecatetraenoyl Coenzyme A [mitochondria] + 1.8769e-05 prot_P40939 [extracellular] + 1.8769e-05 prot_P55084 [extracellular] → acetyl-CoA [mitochondria] + H+ [mitochondria] + NADH [mitochondria] + 5,8,11-Tetradecatrienoyl Coenzyme A [mitochondria]
   Genes: HADHA and HADHB

574. Beta Oxidation Fatty Acid (No2)
   6.825e-06 prot_P16219 [extracellular] + pmet_FAOXC204184m [mitochondria] → (6Z,9Z,12Z,15Z)-octadecatetraenoyl-CoA [mitochondria] + acetyl-CoA [mitochondria] + FADH2 [mitochondria] + H+ [mitochondria] + NADH [mitochondria]
   Genes: ACADS

575. Beta Oxidation of Long Chain Fatty Acid (arm)
   (7Z,10Z,13Z,16Z)-docosatetraenoyl-CoA + CoA + FAD + H2O + NAD+ → pmet_FAOXC2242046m  (mitochondria)
   Genes: ACADM or ACADS

576. Beta Oxidation of Long Chain Fatty Acid (No1)
   1.4468e-05 prot_P11310 [extracellular] + pmet_FAOXC2242046m [mitochondria] → acetyl-CoA [mitochondria] + arachidonyl-CoA [mitochondria] + FADH2 [mitochondria] + H+ [mitochondria] + NADH [mitochondria]
   Genes: ACADM

577. Beta Oxidation of Long Chain Fatty Acid (arm)
   arachidonyl-CoA + 9 CoA + 5 FAD + 9 H2O + 9 NAD+ → pmet_FAOXC204  (mitochondria)
   Genes: ACADM or ACADS

578. Beta Oxidation of Long Chain Fatty Acid (No1)
   1.4468e-05 prot_P11310 [extracellular] + pmet_FAOXC204 [mitochondria] → 10 acetyl-CoA [mitochondria] + 5 FADH2 [mitochondria] + 9 H+ [mitochondria] + 9 NADH [mitochondria]
   Genes: ACADM

579. Beta Oxidation of Long Chain Fatty Acid (No2)
   6.825e-06 prot_P16219 [extracellular] + pmet_FAOXC204 [mitochondria] → 10 acetyl-CoA [mitochondria] + 5 FADH2 [mitochondria] + 9 H+ [mitochondria] + 9 NADH [mitochondria]
   Genes: ACADS

580. Beta Oxidation of Long Chain Fatty Acid (No2)
   6.825e-06 prot_P16219 [extracellular] + pmet_FAOXC2242046m [mitochondria] → acetyl-CoA [mitochondria] + arachidonyl-CoA [mitochondria] + FADH2 [mitochondria] + H+ [mitochondria] + NADH [mitochondria]
   Genes: ACADS

581. Beta Oxidation of Long Chain Fatty Acid (arm)
   (4Z,7Z,10Z,13Z,16Z)-docosapentaenoyl-CoA + CoA + H2O + NAD+ + O2 → pmet_FAOXC2252053m  (mitochondria)
   Genes: ACADM or ACADS

582. Beta Oxidation of Long Chain Fatty Acid (No1)
   1.4468e-05 prot_P11310 [extracellular] + pmet_FAOXC2252053m [mitochondria] → (5Z,8Z,11Z,14Z,17Z)-eicosapentaenoyl-CoA [mitochondria] + acetyl-CoA [mitochondria] + H+ [mitochondria] + H2O2 [mitochondria] + NADH [mitochondria]
   Genes: ACADM

583. Beta Oxidation of Fatty Acid (arm)
   (5Z,8Z,11Z,14Z,17Z)-eicosapentaenoyl-CoA + CoA + H2O + NAD+ → pmet_FAOXC2051843m  (mitochondria)
   Genes: ACADM or ACADS

584. Beta Oxidation of Fatty Acid (No1)
   1.4468e-05 prot_P11310 [extracellular] + pmet_FAOXC2051843m [mitochondria] → (6Z,9Z,12Z,15Z)-octadecatetraenoyl-CoA [mitochondria] + acetyl-CoA [mitochondria] + H+ [mitochondria] + NADH [mitochondria]
   Genes: ACADM

585. Beta Oxidation of Fatty Acid (No2)
   6.825e-06 prot_P16219 [extracellular] + pmet_FAOXC2051843m [mitochondria] → (6Z,9Z,12Z,15Z)-octadecatetraenoyl-CoA [mitochondria] + acetyl-CoA [mitochondria] + H+ [mitochondria] + NADH [mitochondria]
   Genes: ACADS

586. Beta Oxidation of Long Chain Fatty Acid (No2)
   6.825e-06 prot_P16219 [extracellular] + pmet_FAOXC2252053m [mitochondria] → (5Z,8Z,11Z,14Z,17Z)-eicosapentaenoyl-CoA [mitochondria] + acetyl-CoA [mitochondria] + H+ [mitochondria] + H2O2 [mitochondria] + NADH [mitochondria]
   Genes: ACADS

587. Beta Oxidation of Long Chain Fatty Acid (arm)
   (4Z,7Z,10Z,13Z,16Z,19Z)-docosahexaenoyl-CoA + CoA + H2O + NAD+ → pmet_FAOXC226205m  (mitochondria)
   Genes: ACADM or ACADS

588. Beta Oxidation of Long Chain Fatty Acid (No1)
   1.4468e-05 prot_P11310 [extracellular] + pmet_FAOXC226205m [mitochondria] → (5Z,8Z,11Z,14Z,17Z)-eicosapentaenoyl-CoA [mitochondria] + acetyl-CoA [mitochondria] + H+ [mitochondria] + NADH [mitochondria]
   Genes: ACADM

589. Beta Oxidation of Long Chain Fatty Acid (No2)
   6.825e-06 prot_P16219 [extracellular] + pmet_FAOXC226205m [mitochondria] → (5Z,8Z,11Z,14Z,17Z)-eicosapentaenoyl-CoA [mitochondria] + acetyl-CoA [mitochondria] + H+ [mitochondria] + NADH [mitochondria]
   Genes: ACADS

590. Beta Oxidation of Long Chain Fatty Acid (arm)
   (15Z)-tetracosenoyl-CoA + 3 CoA + 3 H2O + 3 NAD+ + 3 O2 → pmet_FAOXC241181x  (peroxisome)
   Genes: (ACAA1 and HSD17B4 and ACOX1) or (ACAA1 and EHHADH and ACOX1)

591. Beta Oxidation of Long Chain Fatty Acid (No1)
   1.4172e-06 prot_Q15067 [extracellular] + 1.4172e-06 prot_P09110 [extracellular] + 1.4172e-06 prot_P51659 [extracellular] + pmet_FAOXC241181x [peroxisome] → 3 acetyl-CoA [peroxisome] + 3 H+ [peroxisome] + 3 H2O2 [peroxisome] + 3 NADH [peroxisome] + oleoyl-CoA [peroxisome]
   Genes: ACAA1 and HSD17B4 and ACOX1

592. Beta Oxidation of Long Chain Fatty Acid (No2)
   4.5863e-07 prot_Q08426 [extracellular] + 4.5863e-07 prot_Q15067 [extracellular] + 4.5863e-07 prot_P09110 [extracellular] + pmet_FAOXC241181x [peroxisome] → 3 acetyl-CoA [peroxisome] + 3 H+ [peroxisome] + 3 H2O2 [peroxisome] + 3 NADH [peroxisome] + oleoyl-CoA [peroxisome]
   Genes: ACAA1 and EHHADH and ACOX1

593. Beta Oxidation of Long Chain Fatty Acid (arm)
   (9Z,12Z,15Z,18Z)-tetracosatetraenoyl-CoA + CoA + H2O + NAD+ + O2 → pmet_FAOXC2442246x  (peroxisome)
   Genes: (ACAA1 and HSD17B4 and ACOX1) or (ACAA1 and EHHADH and ACOX1)

594. Beta Oxidation of Long Chain Fatty Acid (No1)
   1.4172e-06 prot_Q15067 [extracellular] + 1.4172e-06 prot_P09110 [extracellular] + 1.4172e-06 prot_P51659 [extracellular] + pmet_FAOXC2442246x [peroxisome] → acetyl-CoA [peroxisome] + H+ [peroxisome] + H2O2 [peroxisome] + NADH [peroxisome] + (7Z,10Z,13Z,16Z)-docosatetraenoyl-CoA [peroxisome]
   Genes: ACAA1 and HSD17B4 and ACOX1

595. Beta Oxidation of Long Chain Fatty Acid (No2)
   1.5288e-07 prot_Q08426 [extracellular] + 1.5288e-07 prot_Q15067 [extracellular] + 1.5288e-07 prot_P09110 [extracellular] + pmet_FAOXC2442246x [peroxisome] → acetyl-CoA [peroxisome] + H+ [peroxisome] + H2O2 [peroxisome] + NADH [peroxisome] + (7Z,10Z,13Z,16Z)-docosatetraenoyl-CoA [peroxisome]
   Genes: ACAA1 and EHHADH and ACOX1

Subsystem: Fatty acid oxidation